One subsystem of Lactobacillus plantarum strain RI-515 (Tjmoutinho/Lactobacillus), a genome-scale metabolic model of Lactiplantibacillus plantarum: 9 reactions and 12 genes.
The model file names no subsystems; reactions are grouped by the subsystem or pathway that their identifiers have in BiGG, VMH, KEGG or MetaCyc, so a group may be only a fragment of its pathway.

1. D-sorbitol-6-phosphate:NAD 2-oxidoreductase, EC 1.1.1.140
   NAD + Sorbitol 6-phosphate <-> NADH + H+ + D-fructose-6-phosphate  (cytosol)
   Genes: (1590_._376_._peg_._1347 or 1590_._376_._peg_._1377) or (1590_._376_._peg_._1347 or 1590_._376_._peg_._1377)

2. ATP:6-deoxy-L-galactose 1-phosphotransferase, EC 2.7.1.52
   ATP + L-Fucose <-> ADP + H+ + L-Fucose 1-phosphate  (cytosol)
   Genes: 1590_._376_._peg_._2436

3. ATP:D-fructose 1-phosphotransferase, EC 2.7.1.3
   ATP + D-Fructose <-> ADP + H+ + D-fructose-1-phosphate  (cytosol)
   Genes: 1590_._376_._peg_._2694

4. ATP:D-fructose-1-phosphate 6-phosphotransferase, EC 2.7.1.56
   ATP + D-fructose-1-phosphate <-> ADP + H+ + D-fructose-1,6-bisphosphate  (cytosol)
   Genes: 1590_._376_._peg_._2436 or 1590_._376_._peg_._1436

5. D-Fructose 1-phosphate D-glyceraldehyde-3-phosphate-lyase, EC 4.1.2.13
   D-fructose-1-phosphate <-> Glycerone-phosphate + D-Glyceraldehyde  (cytosol)
   Genes: 1590_._376_._peg_._1521

6. L-Rhamnulose-1-phosphate lactaldehyde-lyase, EC 4.1.2.19
   L-Rhamnulose 1-phosphate <-> Glycerone-phosphate + L-Lactaldehyde  (cytosol)
   Genes: 1590_._376_._peg_._1406 or (1590_._376_._peg_._668 or 1590_._376_._peg_._846)

7. ATP:D-glyceraldehyde 3-phosphotransferase, EC 2.7.1.28
   ATP + D-Glyceraldehyde <-> ADP + H+ + Glyceraldehyde3-phosphate  (cytosol)
   Genes: 1590_._376_._peg_._1901

8. L-Rhamnose ketol-isomerase, EC 5.3.1.14
   L-Rhamnose <-> L-Rhamnulose  (cytosol)
   Genes: 1590_._376_._peg_._1405 or 1590_._376_._peg_._1405

9. ATP:L-rhamnulose 1-phosphotransferase, EC 2.7.1.5
   ATP + L-Rhamnulose <-> ADP + H+ + L-Rhamnulose 1-phosphate  (cytosol)
   Genes: 1590_._376_._peg_._1403

Genes: 1590_._376_._peg_._1901, 1590_._376_._peg_._2436, 1590_._376_._peg_._1436, 1590_._376_._peg_._1403, 1590_._376_._peg_._1347, 1590_._376_._peg_._1377, 1590_._376_._peg_._2694, 1590_._376_._peg_._1521, 1590_._376_._peg_._1405, 1590_._376_._peg_._1406, 1590_._376_._peg_._668, 1590_._376_._peg_._846

Subsystem: Fructose and mannose metabolism